Cardiolipin Biosynthesis CL(15:0/15:0/20:4(8Z,11Z,14Z,17Z)/22:0) (SMP0097764, PW098787)

Organism: Drosophila melanogaster
Category: Metabolic

Description:
Cardiolipin (CL) is an important component of the inner mitochondrial membrane where it constitutes about 20% of the total lipid composition. It is essential for the optimal function of numerous enzymes that are involved in mitochondrial energy metabolism (Wikipedia). Cardiolipin biosynthesis occurs mainly in the mitochondria, but there also exists an alternative synthesis route for CDP-diacylglycerol that takes place in the endoplasmic reticulum. This second route may supplement this pathway. All membrane-localized enzymes are coloured dark green in the image. First, dihydroxyacetone phosphate (or glycerone phosphate) from glycolysis is used by the cytosolic enzyme glycerol-3-phosphate dehydrogenase [NAD(+)] to synthesize sn-glycerol 3-phosphate. Second, the mitochondrial outer membrane enzyme glycerol-3-phosphate acyltransferase esterifies an acyl-group to the sn-1 position of sn-glycerol 3-phosphate to form 1-acyl-sn-glycerol 3-phosphate (lysophosphatidic acid or LPA). Third, the enzyme 1-acyl-sn-glycerol-3-phosphate acyltransferase converts LPA into phosphatidic acid (PA or 1,2-diacyl-sn-glycerol 3-phosphate) by esterifying an acyl-group to the sn-2 position of the glycerol backbone. PA is then transferred to the inner mitochondrial membrane to continue cardiolipin synthesis. Fourth, magnesium-dependent phosphatidate cytidylyltransferase catalyzes the conversion of PA into CDP-diacylglycerol. Fifth, CDP-diacylglycerol--glycerol-3-phosphate 3-phosphatidyltransferase synthesizes phosphatidylglycerophosphate (PGP). Sixth, phosphatidylglycerophosphatase and protein-tyrosine phosphatase dephosphorylates PGP to form phosphatidylglycerol (PG). Last, cardiolipin synthase catalyzes the synthesis of cardiolipin by transferring a phosphatidyl group from a second CDP-diacylglycerol to PG. It requires a divalent metal cation cofactor.

Proteins:
Phosphatidate cytidylyltransferase (CdsA-RA, B6IDT4); BcDNA.GH07066 (mino, Q9Y137); 1-acyl-sn-glycerol-3-phosphate acyltransferase (Agpat1, Q9VYJ4); Glycerol-3-phosphate dehydrogenase [NAD(+)], cytoplasmic (Gpdh, Q9VML0); CDP-diacylglycerol--glycerol-3-phosphate 3-phosphatidyltransferase (PL D, Q9VE36); Phosphatidylglycerophosphatase and protein-tyrosine phosphatase 1 (PTPMT1, Q9VCI6); Probable cardiolipin synthase (CMP-forming) (CLS, Q9VBN4)

Metabolites:
CDP-DG(15:0/15:0); CDP-DG(20:4(8Z,11Z,14Z,17Z)/22:0); CL(15:0/15:0/20:4(8Z,11Z,14Z,17Z)/22:0); Coenzyme A; Cytidine monophosphate; Cytidine triphosphate; Dihydroxyacetone phosphate; Glycerol 3-phosphate; Hydrogen Ion; LPA(15:0/0:0); NAD; NADH; PA(15:0/15:0); PG(15:0/15:0); PGP(15:0/15:0); Pentadecanoyl-CoA; Phosphate; Pyrophosphate; Water

Reactions and transport:
1. NADH + Dihydroxyacetone phosphate + Hydrogen Ion => NAD + Glycerol 3-phosphate; enzyme: Glycerol-3-phosphate dehydrogenase [NAD(+)], cytoplasmic (Gpdh)
2. Pentadecanoyl-CoA + Glycerol 3-phosphate => Coenzyme A + LPA(15:0/0:0); enzyme: BcDNA.GH07066 (mino)
3. Pentadecanoyl-CoA + LPA(15:0/0:0) => Coenzyme A + PA(15:0/15:0); enzyme: 1-acyl-sn-glycerol-3-phosphate acyltransferase (Agpat1)
4. Transport: PA(15:0/15:0) [Mitochondrial Outer Membrane] => PA(15:0/15:0) [Mitochondrial Inner Membrane]
5. Cytidine triphosphate + PA(15:0/15:0) => CDP-DG(15:0/15:0) + Pyrophosphate; enzyme: Phosphatidate cytidylyltransferase (CdsA-RA); EC 2.7.7.41
6. CDP-DG(15:0/15:0) + Glycerol 3-phosphate => Cytidine monophosphate + PGP(15:0/15:0); enzyme: CDP-diacylglycerol--glycerol-3-phosphate 3-phosphatidyltransferase (PL D); EC 2.7.8.5
7. Water + PGP(15:0/15:0) => PG(15:0/15:0) + Phosphate; enzyme: Phosphatidylglycerophosphatase and protein-tyrosine phosphatase 1 (PTPMT1)
8. CDP-DG(20:4(8Z,11Z,14Z,17Z)/22:0) + PG(15:0/15:0) => Cytidine monophosphate + CL(15:0/15:0/20:4(8Z,11Z,14Z,17Z)/22:0); enzyme: Probable cardiolipin synthase (CMP-forming) (CLS)

Linked pathways:
Glycolysis via Dihydroxyacetone phosphate